Fluorene degradation in an organism or community that the file does not name
Subsystem of Kiwi (AsaLap/PlantGEMs), a genome-scale metabolic model of an organism or community that the file does not name. It holds 3 reactions and 69 genes.

reaction | equation | compartment | EC | gene rule | PMID
isoflavone reductase, putative | (+)-(3S,4R)-cis-3,4-Dihydroxy-3,4-dihydrofluorene => 3,4-Dihydroxyfluorene + 2 H+_c | cytosol | 1.3.1.- | PSR99665 or PSS31328 or PSS26040 or PSR91706 or PSR89273 or PSR89274 | -
cytochrome P450, putative | Fluorene + Oxygen_c + 2 H+_c + 2 e- => Fluoren-9-ol + H2O_c | cytosol | 1.14.-.- | PSS23512 or PSS03912 or PSS26258 or PSS26324 or PSS11700 or PSR91489 or PSR86158 or PSS09477 or PSS04706 or PSR95758 or PSR96595 or PSS08001 or PSR89110 or PSS28587 or PSS26960 or PSS30012 or PSR96729 or PSR95903 or PSR96162 or PSR96908 or PSS18055 or PSS07356 or PSS29902 or PSR86236 or PSR86236 or PSS31281 or PSR86236 or PSR86236 or PSS31281 or PSR86236 or PSS33643 or PSS30533 or PSR87744 or PSS28954 or PSS35090 or PSS07721 or PSR89487 or PSS23617 or PSS33495 or PSS33494 or PSS10248 or PSS24648 or PSR96729 or PSS31382 or PSS31383 or PSS26076 or PSS31381 or PSR94944 or PSS31380 or PSR99726 or PSS00504 or PSS29908 or PSS21700 or PSS29902 or PSR96162 or PSS18055 or PSS07356 or PSR87947 or PSS30718 or PSR87948 or PSS21254 or PSS31462 or PSR99887 or PSS31463 or PSS30718 or PSR87948 or PSS21254 or PSR87947 or PSR99887 or PSS31462 or PSS31467 or PSS31463 or PSS30718 or PSR87948 or PSR87947 or PSS21254 or PSS31462 or PSR99887 or PSS31467 or PSS31463 or PSS30718 or PSR87948 or PSR87947 or PSS21254 or PSR99887 or PSS31462 or PSS31467 or PSS31463 or PSS30718 or PSR87948 or PSR87947 or PSS21254 or PSR99887 or PSS31462 or PSS31463 or PSS31467 or PSS30718 or PSR87948 or PSR87947 or PSS21254 or PSR99887 or PSS31462 or PSS31463 or PSS31467 or PSS30718 or PSR87948 or PSS21254 or PSR87947 or PSS31462 or PSR87948 or PSS30718 or PSR87948 or PSR87947 or PSS21254 or PSS00504 or PSS29908 or PSS21700 or PSS33323 or PSR93197 or PSS34478 or PSS30012 or PSR89110 or PSS08001 or PSS26960 or PSR90983 or PSS28551 or PSR96729 or PSR96729 or PSS33643 or PSR87744 or PSS30533 or PSS28954 or PSS35090 or PSS36417 or PSS20792 or PSS30718 or PSR87948 or PSR87947 or PSS21254 or PSR86236 or PSS31281 or PSR86158 or PSS09477 or PSS11700 or PSS26324 or PSR91489 | -
2,3-biphosphoglycerate-independent phosphoglycerate mutase family protein / phosphoglyceromutase family protein | (Z)-5-Oxohex-2-enedioate + H2O_c => 4-Hydroxy-2-oxopentanoate + CO2_c | cytosol | 4.1.1.- | PSR87791 | -

Genes: PSR87791, PSS23512, PSS03912, PSS26258, PSS26324, PSS11700, PSR91489, PSR86158, PSS09477, PSS04706, PSR95758, PSR96595, PSS08001, PSR89110, PSS28587, PSS26960, PSS30012, PSR96729, PSR95903, PSR96162, PSR96908, PSS18055, PSS07356, PSS29902, PSR86236, PSS31281, PSS33643, PSS30533, PSR87744, PSS28954, PSS35090, PSS07721, PSR89487, PSS23617, PSS33495, PSS33494, PSS10248, PSS24648, PSS31382, PSS31383, PSS26076, PSS31381, PSR94944, PSS31380, PSR99726, PSS00504, PSS29908, PSS21700, PSR87947, PSS30718, PSR87948, PSS21254, PSS31462, PSR99887, PSS31463, PSS31467, PSS33323, PSR93197, PSS34478, PSR90983, PSS28551, PSS36417, PSS20792, PSR99665, PSS31328, PSS26040, PSR91706, PSR89273, PSR89274